Glycolysis / Gluconeogenesis in Dietzia maris
Subsystem of 37915.26 (emmamglass/ProbioticsAndWomensHealth), a genome-scale metabolic model of Dietzia maris. It holds 28 reactions and 56 genes.
The model file names no subsystems; reactions are grouped by the subsystem or pathway that their identifiers have in BiGG, VMH, KEGG or MetaCyc, so a group may be only a fragment of its pathway.
Gene identifiers with a prefix, such as pfla:Pflav_061720, appear to be sequence matches in KEGG and can belong to other species.

1. RXN-6182, EC 5.3.1.9
   6-O-phosphonato-alpha-D-glucopyranose <=> 6-O-phosphonato-beta-D-fructofuranose  (cytosol)
   Genes: pfla:Pflav_061720 or dtm:BJL86_2310 or dlu:A6035_11105

2. D-fructose 1,6-diphosphatase, EC 3.1.3.11
   1,6-di-O-phosphonato-beta-D-fructofuranose + H2O <=> Phosphate + 6-O-phosphonato-beta-D-fructofuranose  (cytosol)
   Genes: dit:C3V38_00305

3. 6-phosphofructokinase, EC 2.7.1.11
   ATP + 6-O-phosphonato-beta-D-fructofuranose <=> ADP + H+ + 1,6-di-O-phosphonato-beta-D-fructofuranose  (cytosol)
   Genes: dlu:A6035_09230

4. 1,6-Diphosphofructose aldolase, EC 4.1.2.13
   1,6-di-O-phosphonato-beta-D-fructofuranose <=> Glycerone-phosphate + Glyceraldehyde3-phosphate  (cytosol)
   Genes: diz:CT688_14290

5. Triosephosphate Isomerase, EC 5.3.1.1
   Glyceraldehyde3-phosphate <=> Glycerone-phosphate  (cytosol)
   Genes: diz:CT688_08280

6. 3-phosphoglyceraldehyde dehydrogenase, EC 1.2.1.12, 1.2.1.59
   NAD + Phosphate + Glyceraldehyde3-phosphate <=> NADH + H+ + 1,3-Bisphospho-D-glycerate  (cytosol)
   Genes: dit:C3V38_14105

7. 3-PGK, EC 2.7.2.3
   ATP + 3-Phosphoglycerate <=> ADP + 1,3-Bisphospho-D-glycerate  (cytosol)
   Genes: dlu:A6035_08110

8. ALCOHOL-DEHYDROG-RXN, EC 1.1.1.1, 1.1.1.71
   Ethanol + NAD <=> Acetaldehyde + NADH + H+  (cytosol)
   Genes: msal:DSM43276_04508 or toy:FO059_07865 or dpc:A6048_13960 or bpe:BP0777 or nog:GKE62_13780 or msm:MSMEG_6616 or rpb:RPB_1148 or dpc:A6048_01145 or esi:Exig_1536 or rav:AAT18_14195 or mthn:4412656_03991

9. Aldehyde Dehydrogenase, Putative / Antiquitin, Putative, EC 1.2.1.3, 1.2.1.4, 1.2.1.5
   H2O + NADP + Acetaldehyde <=> Acetate + NADPH + 2 H+  (cytosol)
   Genes: dpc:A6048_01165

10. Aldehyde Dehydrogenase, Putative (Aldh), EC 1.2.1.3, 1.2.1.5
   H2O + NAD + Acetaldehyde <=> NADH + Acetate + 2 H+  (cytosol)
   Genes: dlu:A6035_11700 or dlu:A6035_05110 or cad:Curi_c27520 or sld:T261_0279 or diz:CT688_14905

11. Acetate--Coa Ligase (Adp-Forming), EC 6.2.1.13
   ATP + CoA + Acetate <=> ADP + Phosphate + Acetyl-CoA  (cytosol)
   Genes: pfu:PF1540

12. pyruvate synthase, EC 1.2.7.-, 1.2.7.1
   CoA + Pyruvate + 2 Oxidizedferredoxin <=> CO2 + Acetyl-CoA + H+ + 2 Reducedferredoxin  (cytosol)
   Genes: dpc:A6048_02480 or dpc:A6048_02485

13. DIHYDLIPACETRANS-RXN, EC 2.3.1.12
   Acetyl-CoA + Dihydrolipoamide <=> S-Acetyldihydrolipoamide + CoA  (cytosol)
   Genes: rpj:N234_21665

14. 2-(alpha-Hydroxyethyl)thiamine diphosphate:lipoamide, EC 1.2.4.1
   Lipoamide + 2-Hydroxyethyl-ThPP <=> TPP + S-Acetyldihydrolipoamide  (cytosol)
   Genes: dit:C3V38_11765

15. pyruvate dehydrogenase E1 component alpha subunit, EC 1.2.4.1, 2.2.1.6, 4.1.1.1
   Pyruvate + TPP + H+ => CO2 + 2-Hydroxyethyl-ThPP  (cytosol)
   Genes: dit:C3V38_15315 or dlu:A6035_11995 or dit:C3V38_15310 or dit:C3V38_11765

16. Acetyl-Coa Synthetase, EC 6.2.1.1
   ATP + CoA + Acetate => PPi + AMP + Acetyl-CoA + H+  (cytosol)
   Genes: dlu:A6035_03790 or rch:RUM_09930 or diz:CT688_02500 or dlu:A6035_11650

17. 2-Phospho-D-glycerate 2,3-phosphomutase, EC 5.4.2.1, 5.4.2.11, 5.4.2.12
   3-Phosphoglycerate <=> 2-Phospho-D-glycerate  (cytosol)
   Genes: mph:MLP_17010 or serw:FY030_15480 or dlu:A6035_13355 or vff:VITFI_CDS0063

18. 14-3-2-protein, EC 4.2.1.11
   2-Phospho-D-glycerate <=> Phosphoenolpyruvate + H2O  (cytosol)
   Genes: dit:C3V38_00700

19. ATP:pyruvate 2-O-phosphotransferase, EC 2.7.1.40
   ADP + Phosphoenolpyruvate + H+ <=> ATP + Pyruvate  (cytosol)
   Genes: dpc:A6048_01340 or dlu:A6035_06905

20. (S)-Lactate:NAD+ oxidoreductase, EC 1.1.1.27
   NAD + L-Lactate <=> NADH + Pyruvate + H+  (cytosol)
   Genes: dpc:A6048_04250

21. Gtp:Oxaloacetate Carboxy-Lyase (Adding Gtp;Phosphoenolpyruvate-Forming), EC 4.1.1.32
   Oxaloacetate + GTP <=> CO2 + GDP + Phosphoenolpyruvate  (cytosol)
   Genes: dlu:A6035_14845

22. Enzyme N6-(Dihydrolipoyl)Lysine:Nad+ Oxidoreductase; Dihydrolipoyl Dehydrogenase, EC 1.8.1.4
   Dihydrolipoamide-E + NAD <=> Enzyme N6-(lipoyl)lysine + NADH + H+  (cytosol)
   Genes: cthm:CFE_2278 or opr:Ocepr_1753 or lic:LIC_11803 or dlu:A6035_13550 or sacc:EYD13_11790 or chrs:EAG08_01925

23. Alpha-D-Glucose-1-Phosphate Phosphohydrolase, EC 3.1.3.10
   H2O + Glucose-1-phosphate => Phosphate + ALPHA-D-GLUCOSE  (cytosol)
   Genes: ngv:CDO52_24030

24. Itp:Oxaloacetate Carboxy-Lyase (Adding Itp; Phosphoenolpyruvate-Forming), EC 4.1.1.32
   Oxaloacetate + ITP => CO2 + Phosphoenolpyruvate + IDP  (cytosol)
   Genes: dlu:A6035_14845

25. Aldose 1-epimerase, EC 5.1.3.3
   D-Glucose <=> beta-D-Glucose  (cytosol)
   Genes: pdn:HMPREF9137_1999

26. Phosphoglucomutase, EC 5.4.2.2, 5.4.2.5
   Glucose-1-phosphate <=> D-glucose-6-phosphate  (cytosol)
   Genes: salx:SALLE_v1c03860

27. Glucose-6-Phosphate Isomerase, EC 5.1.3.15, 5.3.1.9
   D-glucose-6-phosphate <=> beta-D-Glucose 6-phosphate  (cytosol)
   Genes: pfla:Pflav_061720 or dtm:BJL86_2310 or dlu:A6035_11105

28. Glucose-6-Phosphate Isomerase, EC 5.3.1.9
   beta-D-Glucose 6-phosphate <=> D-fructose-6-phosphate  (cytosol)
   Genes: pfla:Pflav_061720 or dtm:BJL86_2310 or dlu:A6035_11105